Reactions with no subsystem in Bacteroides sp D20
Subsystem of AGORA2 Bacteroides sp D20, a genome-scale metabolic model of Bacteroides sp D20, version 2.01. It holds 13 reactions and 3 genes.

reaction | equation | compartment | EC | gene rule | PMID
ATP synthase (four protons for one ATP), periplasmatic | ADP [cytosol] + 4 proton [periplasm] + hydrogenphosphate [cytosol] -> ATP [cytosol] + Water [cytosol] + 3 proton [cytosol] | several | - | - | -
cytochrome oxidase bd (ubiquinol-8: 2 protons), periplasmatic | 2 proton [cytosol] + 0.5 O2 [cytosol] + Ubiquinol-8 [cytosol] -> Water [cytosol] + 2 proton [periplasm] + Ubiquinone-8 [cytosol] | several | - | - | -
hydrogen:ferredoxin oxidoreductase | Reduced ferredoxin -> Oxidized ferredoxin + Hydrogen | cytosol | 1.12.7.2 | - | -
hydrogenase (ubiquinone-8: 2 protons), periplasmatic | Hydrogen [cytosol] + 2 proton [cytosol] + Ubiquinone-8 [cytosol] -> 2 proton [periplasm] + Ubiquinol-8 [cytosol] | several | - | - | -
NADH dehydrogenase (ubiquinone-8 ) | proton + Nicotinamide adenine dinucleotide - reduced + Ubiquinone-8 -> Nicotinamide adenine dinucleotide + Ubiquinol-8 | cytosol | 1.6.5.3 | 585543.3.peg.2950 or 585543.3.peg.3369 | -
NADH dehydrogenase (ubiquinone-8 & 3.5 protons), periplasmatic | 4.5 proton [cytosol] + Nicotinamide adenine dinucleotide - reduced [cytosol] + Ubiquinone-8 [cytosol] -> 3.5 proton [periplasm] + Nicotinamide adenine dinucleotide [cytosol] + Ubiquinol-8 [cytosol] | several | - | - | -
NADH dehydrogenase (demethylmenaquinone-8 & 0 protons) | 2-Demethylmenaquinone 8 + proton + Nicotinamide adenine dinucleotide - reduced -> 2-Demethylmenaquinol 8 + Nicotinamide adenine dinucleotide | cytosol | 1.6.5.3 | 585543.3.peg.2950 or 585543.3.peg.3369 | -
Ammonia-forming cytochrome c nitrite reductase, periplasmic (Ubiquinol), periplasmatic | 2 proton [periplasm] + Nitrite [periplasm] + 3 Ubiquinol-8 [cytosol] -> 2 Water [periplasm] + Ammonium [periplasm] + 3 Ubiquinone-8 [cytosol] | several | - | - | -
Cytochrome c nitrite reductase | 6 Ferricytochrome c + 2 Water + Ammonium <-> 6 Ferrocytochrome C + 8 proton + Nitrite | cytosol | 1.7.2.2 | 585543.3.peg.2853 | -
biomass525 | 0.0078094 acyl carrier protein + 0.092476 Peptidoglycan polymer (n subunits) + 0.50006 L-alanine + 0.0078094 S-Adenosyl-L-methionine + 0.28827 L-arginine + 0.23468 L-asparagine + 0.23468 L-aspartate + 40.1701 ATP + 0.0078094 calcium(2+) + 0.0078094 Chloride + 0.0078094 Coenzyme A + 0.0078094 Co2+ + 0.025039 core oligosaccharide lipid A + 0.12988 CTP + 0.0078094 Cu2+ + 0.08898 L-cysteine + 0.011747 dATP + 0.011747 dCTP + 0.011747 dGTP + DNA replication + 0.02504 dTDP-L-rhamnose + 0.011747 dTTP + 0.0078094 Flavin adenine dinucleotide oxidized + 0.0078094 Fe2+ + 0.0078094 Fe3+ + 0.25601 L-glutamine + 0.25601 L-glutamate + 0.5958 Glycine + 0.2091 GTP + 34.7965 Water + 0.092623 L-histidine + 0.28255 L-isoleucine + 0.0078094 potassium + 0.02504 KDO(2)-lipid IV(A) with laurate + 0.43866 L-leucine + 0.33355 L-lysine + 0.14934 L-methionine + 0.0078094 magnesium + 0.0078094 Mn2+ + 0.0078094 Nicotinamide adenine dinucleotide + 0.0078094 Nicotinamide adenine dinucleotide phosphate + 0.18056 L-phenylalanine + 0.21543 L-proline + Protein biosynthesis + 0.0078094 Pyridoxal 5-phosphate + 0.0078094 Riboflavin + RNA transcription + 0.2097 L-serine + 0.0078094 sulfate + 0.24665 L-threonine + 0.055157 L-tryptophan + 0.13425 L-tyrosine + 0.092476 Undecaprenyl diphosphate + 0.14027 UTP + 0.4116 L-valine + 0.0078094 Zinc -> 0.092476 Peptidoglycan polymer (n-1 subunits) + 40 ADP + 0.0078094 apoprotein + Produced biomass + 40 proton + 39.9922 hydrogenphosphate + 0.6024 Diphosphate | cytosol | - | - | -
cytochrome oxidase bd (menaquinol-8: 2 protons), periplasmatic | 2 proton [cytosol] + Menaquinol 8 [cytosol] + 0.5 O2 [cytosol] -> Water [cytosol] + 2 proton [periplasm] + Menaquinone 8 [cytosol] | several | - | - | -
NADH dehydrogenase (menaquinone-8 & 0 protons) | proton + Menaquinone 8 + Nicotinamide adenine dinucleotide - reduced -> Menaquinol 8 + Nicotinamide adenine dinucleotide | cytosol | 1.6.5.3 | 585543.3.peg.2950 or 585543.3.peg.3369 | -
Ammonia-forming cytochrome c nitrite reductase, periplasmic (Menaquinol), periplasmatic | 2 proton [periplasm] + 3 Menaquinol 8 [cytosol] + Nitrite [periplasm] -> 2 Water [periplasm] + 3 Menaquinone 8 [cytosol] + Ammonium [periplasm] | several | - | - | -

Genes: 585543.3.peg.2950, 585543.3.peg.3369, 585543.3.peg.2853